One subsystem of Path2Models BMID000000142760, a genome-scale metabolic model of Mycobacterium massiliense str. GO 06: 34 reactions and 46 genes.
The model assigns no subsystems; reactions are grouped by the KEGG pathway of their KEGG reaction, so a group may be only a fragment of its pathway. Arrows are two-way because the pipeline did not curate directions.

1. Acetyl-CoA:acetyl-CoA C-acetyltransferase, EC 2.3.1.16, 2.3.1.9
   CoA + acetoacetyl-CoA(4-) <-> 2 acetyl-CoA(4-)  (intracellular)
   Genes: MYCMA_0309 or MYCMA_0318 or MYCMA_0436 or MYCMA_0634 or MYCMA_0790 or MYCMA_2468

2. acetyl-CoA:enzyme N6-(dihydrolipoyl)lysine S-acetyltransferase, EC 2.3.1.12
   dihydrolipoylprotein + acetyl-CoA(4-) <-> CoA + [Dihydrolipoyllysine-residue acetyltransferase] S-acetyldihydrolipoyllysine  (intracellular)
   Genes: MYCMA_0457 or MYCMA_2660 or MYCMA_0456 or MYCMA_0458 or MYCMA_0459 or MYCMA_0974 or MYCMA_2009 or MYCMA_2301 or MYCMA_2661 or MYCMA_2662

3. R03270, EC 1.2.4.1
   H(+) + [Dihydrolipoyllysine-residue acetyltransferase] S-acetyldihydrolipoyllysine + Thiamine diphosphate <-> 2-Hydroxyethyl-ThPP + Enzyme N6-(lipoyl)lysine  (intracellular)
   Genes: MYCMA_0458 or MYCMA_0459 or MYCMA_0974 or MYCMA_2661 or MYCMA_2662 or MYCMA_0456 or MYCMA_0457 or MYCMA_2009 or MYCMA_2301 or MYCMA_2660

4. pyruvate:thiamin diphosphate acetaldehydetransferase (decarboxylating), EC 1.2.4.1, 2.2.1.6, 4.1.1.1
   H(+) + H(+) + pyruvate + Thiamine diphosphate <-> CO(2) + 2-Hydroxyethyl-ThPP  (intracellular)
   Genes: MYCMA_0458 or MYCMA_0459 or MYCMA_0974 or MYCMA_2661 or MYCMA_2662 or MYCMA_1144 or MYCMA_1829 or MYCMA_1830 or MYCMA_1910 or MYCMA_0456 or MYCMA_0457 or MYCMA_2009 or MYCMA_2301 or MYCMA_2660

5. GTP:oxaloacetate carboxy-lyase (adding GTP;phosphoenolpyruvate-forming), EC 4.1.1.32
   H(+) + oxaloacetate + GTP <-> CO(2) + GDP(2-) + phosphoenolpyruvate  (intracellular)
   Genes: MYCMA_1380 or MYCMA_2495

6. ITP:oxaloacetate carboxy-lyase (adding ITP; phosphoenolpyruvate-forming), EC 4.1.1.32, 4.1.1.49
   H(+) + CO(2) + phosphoenolpyruvate + IDP <-> ITP(3-) + oxaloacetate  (intracellular)
   Genes: MYCMA_1380 or MYCMA_2495

7. Pyruvate:carbon-dioxide ligase (ADP-forming), EC 6.4.1.1
   pyruvate + ATP + bicarbonate <-> H(+) + oxaloacetate + ADP + phosphate  (intracellular)
   Genes: MYCMA_1795

8. (S)-Malate:(acceptor) oxidoreductase, EC 1.1.5.4, 1.1.99.16
   H(+) + FAD + (S)-malate <-> H(+) + FADH2 + oxaloacetate  (intracellular)
   Genes: MYCMA_1459 or MYCMA_1735

9. (S)-Lactate:oxaloacetate oxidoreductase, EC 1.1.99.7
   pyruvate + (S)-malate <-> (S)-lactate + oxaloacetate  (intracellular)
   Genes: MYCMA_2120

10. (S)-Lactate:ferricytochrome-c 2-oxidoreductase, EC 1.1.2.3
   2 H(+) + pyruvate + 2 ferrocytochrome c <-> (S)-lactate + 2 ferricytochrome c  (intracellular)
   Genes: MYCMA_2120

11. (S)-Lactate:NAD+ oxidoreductase, EC 1.1.1.27
   H(+) + NADH(2-) + pyruvate <-> (S)-lactate + NAD(+)  (intracellular)
   Genes: MYCMA_2120

12. enzyme N6-(dihydrolipoyl)lysine:NAD+ oxidoreductase, EC 1.8.1.4
   H(+) + NADH(2-) + Enzyme N6-(lipoyl)lysine <-> dihydrolipoylprotein + NAD(+)  (intracellular)
   Genes: MYCMA_0456 or MYCMA_2009 or MYCMA_2301 or MYCMA_1012 or MYCMA_0457 or MYCMA_0458 or MYCMA_0459 or MYCMA_0974 or MYCMA_2660 or MYCMA_2661 or MYCMA_2662

13. acetaldehyde:NAD+ oxidoreductase (CoA-acetylating), EC 1.2.1.10
   H(+) + NADH(2-) + acetyl-CoA(4-) <-> CoA + acetaldehyde + NAD(+)  (intracellular)
   Genes: MYCMA_0325 or MYCMA_2428

14. (S)-malate:NAD+ oxidoreductase (decarboxylating), EC 1.1.1.38, 1.1.1.39, 1.1.1.40, 4.1.1.3
   NAD(+) + (S)-malate <-> NADH(2-) + CO(2) + pyruvate  (intracellular)
   Genes: MYCMA_0730

15. pyruvate:ubiquinone oxidoreductase, EC 1.2.5.1
   H2O + pyruvate + Ubiquinone <-> CO(2) + acetate + Ubiquinol  (intracellular)
   Genes: MYCMA_0081 or MYCMA_1369

16. ATP:acetate phosphotransferase, EC 2.7.2.1, 2.7.2.15
   acetyl phosphate(2-) + ADP <-> acetate + ATP  (intracellular)
   Genes: MYCMA_2352

17. ATP:acetate adenylyltransferase, EC 6.2.1.1
   H(+) + acetate + ATP <-> diphosphate(3-) + acetyl AMP  (intracellular)
   Genes: MYCMA_0219

18. acetyl adenylate:CoA acetyltransferase, EC 6.2.1.1
   H(+) + AMP + acetyl-CoA(4-) <-> CoA + acetyl AMP  (intracellular)
   Genes: MYCMA_0219

19. diphosphate:acetate phosphotransferase, EC 2.7.2.12
   acetyl phosphate(2-) + phosphate <-> diphosphate(3-) + acetate  (intracellular)
   Genes: MYCMA_2352

20. Acetate:CoA ligase (ADP-forming), EC 6.2.1.13
   CoA + acetate + ATP <-> acetyl-CoA(4-) + ADP + phosphate  (intracellular)
   Genes: MYCMA_0219

21. acetyl-CoA:3-methyl-2-oxobutanoate C-acetyltransferase (thioester-hydrolysing, carboxymethyl-forming), EC 2.3.3.13, 4.1.3.12
   H2O + acetyl-CoA(4-) + 3-methyl-2-oxobutanoate <-> H(+) + CoA + (2S)-2-isopropylmalate(2-)  (intracellular)
   Genes: MYCMA_0175 or MYCMA_1952

22. acetyl-CoA:phosphate acetyltransferase, EC 2.3.1.8
   CoA + acetyl phosphate(2-) <-> acetyl-CoA(4-) + phosphate  (intracellular)
   Genes: MYCMA_2353

23. acetyl-CoA:glyoxylate C-acetyltransferase (thioester-hydrolysing, carboxymethyl-forming), EC 2.3.3.9, 4.1.3.2
   H2O + acetyl-CoA(4-) + glyoxylate <-> H(+) + CoA + (S)-malate  (intracellular)
   Genes: MYCMA_1308

24. (S)-malate hydro-lyase (fumarate-forming), EC 4.2.1.2
   H2O + fumarate(2-) <-> (S)-malate  (intracellular)
   Genes: MYCMA_0668

25. Acetyl-CoA:carbon-dioxide ligase (ADP-forming), EC 6.4.1.2
   H(+) + malonyl-CoA(5-) + ADP + phosphate <-> acetyl-CoA(4-) + ATP + bicarbonate  (intracellular)
   Genes: MYCMA_2001 or MYCMA_2511

26. Acetyl-CoA:formate C-acetyltransferase, EC 1.97.1.4, 2.3.1.54
   CoA + pyruvate <-> acetyl-CoA(4-) + formate  (intracellular)
   Genes: MYCMA_0456 or MYCMA_0457 or MYCMA_0458 or MYCMA_0459 or MYCMA_0974 or MYCMA_2009 or MYCMA_2301 or MYCMA_2660 or MYCMA_2661 or MYCMA_2662

27. pyruvate:ferredoxin 2-oxidoreductase (CoA-acetylating), EC 1.2.7.-, 1.2.7.1
   H(+) + CO(2) + reduced ferredoxin + acetyl-CoA(4-) <-> CoA + oxidized ferredoxin + pyruvate  (intracellular)
   Genes: MYCMA_0456 or MYCMA_0457 or MYCMA_0458 or MYCMA_0459 or MYCMA_0974 or MYCMA_2009 or MYCMA_2301 or MYCMA_2660 or MYCMA_2661 or MYCMA_2662

28. ATP:pyruvate 2-O-phosphotransferase, EC 2.7.1.40
   pyruvate + ATP <-> H(+) + ADP + phosphoenolpyruvate  (intracellular)
   Genes: MYCMA_1429

29. NTP:pyruvate O2-phosphotransferase, EC 2.7.1.40
   pyruvate + ribonucleoside triphosphate <-> ribonucleoside diphosphate + phosphoenolpyruvate  (intracellular)
   Genes: MYCMA_1429

30. ATP:oxaloacetate carboxy-lyase (transphosphorylating;phosphoenolpyruvate-forming), EC 4.1.1.49
   CO(2) + ADP + phosphoenolpyruvate <-> ATP + oxaloacetate  (intracellular)
   Genes: MYCMA_1380 or MYCMA_2495

31. phosphate:oxaloacetate carboxy-lyase (adding phosphate;phosphoenolpyruvate-forming), EC 4.1.1.31
   H(+) + oxaloacetate + phosphate <-> CO(2) + H2O + phosphoenolpyruvate  (intracellular)
   Genes: MYCMA_1380 or MYCMA_2495

32. oxaloacetate carboxy-lyase (pyruvate-forming), EC 1.1.1.38, 1.1.1.40, 4.1.1.-, 4.1.1.3
   H(+) + oxaloacetate <-> CO(2) + pyruvate  (intracellular)
   Genes: MYCMA_1795

33. ATP:pyruvate,water phosphotransferase, EC 2.7.9.2
   H2O + pyruvate + ATP <-> 2 H(+) + AMP + phosphoenolpyruvate + phosphate  (intracellular)
   Genes: MYCMA_1429

34. Succinate:ubiquinone oxidoreductase, EC 1.3.5.1
   succinate(2-) + Ubiquinone <-> Ubiquinol + fumarate(2-)  (intracellular)
   Genes: MYCMA_2019 or MYCMA_2020 or MYCMA_2457 or MYCMA_2458

Genes: MYCMA_0458, MYCMA_0459, MYCMA_0974, MYCMA_2661, MYCMA_2662, MYCMA_1144, MYCMA_1829, MYCMA_1830, MYCMA_1910, MYCMA_0456, MYCMA_0457, MYCMA_2009, MYCMA_2301, MYCMA_2660, MYCMA_1429, MYCMA_1012, MYCMA_1380, MYCMA_2495, MYCMA_0668, MYCMA_1795, MYCMA_0309, MYCMA_0318, MYCMA_0436, MYCMA_0634, MYCMA_0790, MYCMA_2468, MYCMA_0175, MYCMA_1952, MYCMA_0325, MYCMA_2428, MYCMA_2353, MYCMA_2352, MYCMA_0730, MYCMA_1459, MYCMA_1735, MYCMA_1308, MYCMA_2120, MYCMA_0081, MYCMA_1369, MYCMA_0219, MYCMA_2001, MYCMA_2511, MYCMA_2019, MYCMA_2020, MYCMA_2457, MYCMA_2458

Subsystem: Pyruvate metabolism